AGORA2 Staphylococcus aureus M0687: Tyrosine metabolism
Organism: Staphylococcus aureus M0687
3 reactions and 4 genes.

reaction | equation | compartment | EC | gene rule | PMID
PPND: prephenate dehydrogenase | Nicotinamide adenine dinucleotide + Prephenate → 3-(4-hydroxyphenyl)pyruvate + Carbon dioxide + Nicotinamide adenine dinucleotide - reduced | cytosol | 1.3.1.12 | 1158692.3.1079_15.peg | -
TYRTA: Tyrosine Transaminase | 2-Oxoglutarate + L-tyrosine ⇌ 3-(4-hydroxyphenyl)pyruvate + L-glutamate | cytosol | 2.6.1.1, 2.6.1.5, 2.6.1.57, 2.6.1.9 | 1158692.3.1711_21.peg or 1158692.3.468_17.peg | -
PPND2: PrephenateNADP+ oxidoreductase(decarboxylating) | Nicotinamide adenine dinucleotide phosphate + Prephenate → 3-(4-hydroxyphenyl)pyruvate + Carbon dioxide + Nicotinamide adenine dinucleotide phosphate - reduced | cytosol | 1.3.1.13 | U37_RS09560 | -

Genes: 1158692.3.1079_15.peg, U37_RS09560, 1158692.3.1711_21.peg, 1158692.3.468_17.peg